One subsystem of Path2Models BMID000000141032, a genome-scale metabolic model of Ralstonia solanacearum (strain GMI1000): 28 reactions and 27 genes.
The model assigns no subsystems; reactions are grouped by the KEGG pathway of their KEGG reaction, so a group may be only a fragment of its pathway. Arrows are two-way because the pipeline did not curate directions.

1. dihydrofolate:NAD+ oxidoreductase, EC 1.5.1.3
   H(+) + NADH(2-) + folate <-> dihydrofolate(2-) + NAD(+)  (intracellular)
   Genes: RSc0946
   KEGG R02235

2. 5,6,7,8-tetrahydrofolate:NAD+ oxidoreductase, EC 1.5.1.3
   H(+) + NADH(2-) + dihydrofolate(2-) <-> (6S)-5,6,7,8-tetrahydrofolate + NAD(+)  (intracellular)
   Genes: RSc0946
   KEGG R00936

3. 5,6,7,8-tetrahydrofolate:NAD+ oxidoreductase, EC 1.5.1.3
   2 H(+) + 2 NADH(2-) + folate <-> (6S)-5,6,7,8-tetrahydrofolate + 2 NAD(+)  (intracellular)
   Genes: RSc0946
   KEGG R00937

4. 5,6,7,8-tetrahydrofolate:NADP+ oxidoreductase, EC 1.5.1.3
   H(+) + dihydrofolate(2-) + NADPH <-> NADP(+) + (6S)-5,6,7,8-tetrahydrofolate  (intracellular)
   Genes: RSc0946 or MetaCyc_GCVU_952_MONOMER
   KEGG R00939

5. dihydrofolate:NADP+ oxidoreductase, EC 1.5.1.3
   H(+) + NADPH + folate <-> dihydrofolate(2-) + NADP(+)  (intracellular)
   Genes: RSc0946
   KEGG R02236

6. 7,8-dihydropteroate:L-glutamate ligase (ADP-forming), EC 6.3.2.12, 6.3.2.17
   H(+) + dihydrofolate(2-) + ADP + phosphate <-> ATP + L-glutamate + 7,8-dihydropteroate  (intracellular)
   Genes: RSc1979 or MetaCyc_GCVU_2015_MONOMER
   KEGG R02237

7. 2-amino-4-hydroxy-6-hydroxymethyl-7,8-dihydropteridine-diphosphate:4-aminobenzoate 2-amino-4-hydroxydihydropteridine-6-methenyltransferase, EC 2.5.1.15
   2-Amino-4-hydroxy-6-hydroxymethyl-7,8-dihydropteridine diphosphate + 4-aminobenzoate <-> diphosphate(3-) + 7,8-dihydropteroate  (intracellular)
   Genes: RSc1527 or MetaCyc_GCVU_1554_MONOMER
   KEGG R03067

8. 2-amino-4-hydroxy-6-hydroxymethyl-7,8-dihydropteridine:4-aminobenzoate 2-amino-4-hydroxydihydropteridine-6-methenyltransferase, EC 2.5.1.15
   H2O + 7,8-dihydropteroate <-> 4-aminobenzoate + 2-amino-6-(hydroxymethyl)-7,8-dihydropteridin-4-ol  (intracellular)
   Genes: RSc1527
   KEGG R03066

9. ATP:2-amino-4-hydroxy-6-hydroxymethyl-7,8-dihydropteridine 6'-pyrophosphotransferase, EC 2.7.6.3
   H(+) + 2-Amino-4-hydroxy-6-hydroxymethyl-7,8-dihydropteridine diphosphate + AMP <-> ATP + 2-amino-6-(hydroxymethyl)-7,8-dihydropteridin-4-ol  (intracellular)
   Genes: RSc2628 or MetaCyc_GCVU_2670_MONOMER
   KEGG R03503

10. 2-amino-4-hydroxy-6-(D-erythro-1,2,3-trihydroxypropyl)-7,8-dihydropteridine glycolaldehyde-lyase, EC 4.1.2.25
   7,8-dihydroneopterin <-> glycolaldehyde + 2-amino-6-(hydroxymethyl)-7,8-dihydropteridin-4-ol  (intracellular)
   Genes: RSc0157 or RSc1105 or RSp0050 or MetaCyc_GCVU_3553_MONOMER or MetaCyc_GCVU_1115_MONOMER
   KEGG R03504

11. 4-amino-4-deoxychorismate pyruvate-lyase, EC 4.1.3.38
   H(+) + pyruvate + 4-aminobenzoate <-> 4-amino-4-deoxychorismate(1-)  (intracellular)
   Genes: RSc2633
   KEGG R05553

12. chorismate:L-glutamine aminotransferase, EC 2.6.1.85
   chorismate(2-) + L-glutamine zwitterion <-> 4-amino-4-deoxychorismate(1-) + L-glutamate  (intracellular)
   Genes: RSc2633 or MetaCyc_GCVU_2675_MONOMER
   KEGG R01716

13. Tetrahydrofolyl-[Glu](n):L-glutamate gamma-ligase (ADP-forming), EC 6.3.2.17
   Tetrahydrofolyl-[Glu](n) + ATP + L-glutamate <-> Tetrahydrofolyl-[Glu](n) + ADP + phosphate  (intracellular)
   Genes: RSc1979
   KEGG R04241

14. Tetrahydrofolate:L-glutamate gamma-ligase (ADP-forming), EC 6.3.2.17
   ATP + (6S)-5,6,7,8-tetrahydrofolate + L-glutamate <-> a tetrahydrofolate-glutamate + ADP + phosphate  (intracellular)
   Genes: RSc1979
   KEGG R00942

15. GTP 8,9-lyase (cyclic pyranopterin monophosphate-forming), EC 4.1.99.18
   H2O + GTP <-> diphosphate(3-) + cyclic pyranopterin monophosphate hydrate  (intracellular)
   Genes: RSc0560 or RSc1039
   KEGG R09394

16. R09395
   cyclic pyranopterin monophosphate hydrate + 2 a sulfur acceptor <-> Molybdopterin  (intracellular)
   Genes: RSc1331 or RSc1332
   KEGG R09395

17. R04638, EC 3.6.1.-, 3.6.1.n4
   H2O + 7,8-dihydroneopterin 3'-triphosphate(4-) <-> H(+) + diphosphate(3-) + 7,8-dihydroneopterin 3'-phosphate(2-)  (intracellular)
   KEGG R04638

18. R04621, EC 3.6.1.-
   phosphate + 7,8-dihydroneopterin <-> 7,8-dihydroneopterin 3'-phosphate(2-) + H2O  (intracellular)
   KEGG R04621

19. 5,6,7,8-tetrahydrofolate:NADP+ oxidoreductase, EC 1.5.1.3
   2 H(+) + 2 NADPH + folate <-> 2 NADP(+) + (6S)-5,6,7,8-tetrahydrofolate  (intracellular)
   Genes: RSc0946
   KEGG R00940

20. 7-aminomethyl-7-carbaguanine:NADP+ oxidoreductase, EC 1.7.1.13
   3 H(+) + 7-cyano-7-deazaguanine + 2 NADPH <-> 7-ammoniomethyl-7-deazaguanine + 2 NADP(+)  (intracellular)
   Genes: RSc0448 or MetaCyc_GCVU_450_MONOMER
   KEGG R07605

21. GTP 8,9-hydrolase, EC 3.5.4.16
   H(+) + H2O + GTP <-> Formamidopyrimidine nucleoside triphosphate  (intracellular)
   Genes: RSc1387
   KEGG R00428

22. formamidopyrimidine nucleoside triphosphate amidohydrolase, EC 3.5.4.16
   H2O + Formamidopyrimidine nucleoside triphosphate <-> 2 H(+) + formate + triaminopyrimidine triphosphate  (intracellular)
   Genes: RSc1387
   KEGG R05046

23. 2,5-Diaminopyrimidine nucleoside triphosphate mutase, EC 3.5.4.16
   H(+) + triaminopyrimidine triphosphate <-> 2,5-Diamino-6-(5'-triphosphoryl-3',4'-trihydroxy-2'-oxopentyl)- amino-4-oxopyrimidine  (intracellular)
   Genes: RSc1387
   KEGG R05048

24. 2-Amino-4-hydroxy-6-(erythro-1,2,3-trihydroxypropyl) dihydropteridine triphosphate hydrolase, EC 3.5.4.16
   H(+) + H2O + 7,8-dihydroneopterin 3'-triphosphate(4-) <-> 2,5-Diamino-6-(5'-triphosphoryl-3',4'-trihydroxy-2'-oxopentyl)- amino-4-oxopyrimidine  (intracellular)
   Genes: RSc1387
   KEGG R04639

25. 7-carboxy-7-carbaguanine:ammonia ligase (ADP-forming), EC 6.3.4.20
   H(+) + H2O + 7-cyano-7-deazaguanine + ADP + phosphate <-> NH4(+) + ATP + 7-carboxy-7-deazaguanine  (intracellular)
   Genes: RSc0738
   KEGG R09978

26. 2-Amino-4-hydroxy-6-(erythro-1,2,3-trihydroxypropyl) dihydropteridine triphosphate phosphohydrolase (alkaline optimum), EC 3.1.3.1
   3 H2O + 7,8-dihydroneopterin 3'-triphosphate(4-) <-> 2 H(+) + 3 phosphate + 7,8-dihydroneopterin  (intracellular)
   Genes: RSc0097 or RSc0098
   KEGG R04620

27. 2-amino-4-hydroxy-6-(erythro-1,2,3-trihydroxypropyl) dihydropteridine triphosphate lyase, EC 4.2.3.12
   H(+) + triphosphate(4-) + 6-pyruvoyl-5,6,7,8-tetrahydropterin <-> H(+) + 7,8-dihydroneopterin 3'-triphosphate(4-)  (intracellular)
   Genes: RSc1450 or MetaCyc_GCVU_1477_MONOMER
   KEGG R04286

28. 7,8-dihydroneopterin 3'-triphosphate acetaldehyde-lyase (6-carboxy-5,6,7,8-tetrahydropterin and triphosphate-forming), EC 4.1.2.50
   H(+) + H2O + 7,8-dihydroneopterin 3'-triphosphate(4-) <-> 2 H(+) + 6-carboxy-5,6,7,8-tetrahydropterin + triphosphate(4-) + acetaldehyde  (intracellular)
   Genes: RSc1450
   KEGG R09959

Subsystem: Folate biosynthesis